Generated by homology with MetaCyc database (JunGeng/Microbiota-D3): CDP-diacylglycerol biosynthesis III
Organism: Bacteroides xylanisolvens
3 reactions and 4 genes.

1. glycerol-3-phosphate dehydrogenase (GLYC3PDEHYDROGBIOSYN-RXN), EC 1.1.1.94
   glycerone phosphate + NADH-P-OR-NOP + H+ -> sn-glycerol 3-phosphate + NAD(P)+  (system)
   Genes: WP_008024959.1
   Rhea 11094; KEGG R00844, R05680

2. 1-acylglycerol-3-phosphate acyltransferase;lysophosphatidate acyltransferase;acyl-[acp]:1-acyl-sn-glycerol-3-phosphate 2-O-acyltransferase;1-acyl-sn-gylcerol-3-phosphate acyl transferase (1-ACYLGLYCEROL-3-P-ACYLTRANSFER-RXN), EC 2.3.1.51
   Acyl-[acyl-carrier protein] + ACYL-SN-GLYCEROL-3P -> Acyl carrier protein + 1-acyl-2-hexadecenoyl-sn-glycero-3-phosphate  (system)
   Genes: INE92_RS03395
   Rhea 42297; KEGG R09381

3. phosphatidate cytidylyltransferase;CTP:phosphatidate cytidyltransferase;CDP-diacylglycerol synthase (CDPDIGLYSYN-RXN), EC 2.7.7.41
   CTP + 1-acyl-2-hexadecenoyl-sn-glycero-3-phosphate + H+ -> CDP-DAG + diphosphate  (system)
   Genes: WP_008016953.1 or INE92_RS24450
   Rhea 16230; KEGG R01799